Cardiolipin Biosynthesis CL(18:1(11Z)/20:4(5Z,8Z,11Z,14Z)/20:4(5Z,8Z,11Z,14Z)/20:4(8Z,11Z,14Z,17Z)) (SMP0085243, PW086261)

Organism: Caenorhabditis elegans
Category: Metabolic

Summary:
Cardiolipin (CL) is an important component of the inner mitochondrial membrane where it constitutes about 20% of the total lipid composition. It is essential for the optimal function of numerous enzymes that are involved in mitochondrial energy metabolism (Wikipedia). Cardiolipin biosynthesis occurs mainly in the mitochondria, but there also exists an alternative synthesis route for CDP-diacylglycerol that takes place in the endoplasmic reticulum. This second route may supplement this pathway. All membrane-localized enzymes are coloured dark green in the image. First, dihydroxyacetone phosphate (or glycerone phosphate) from glycolysis is used by the cytosolic enzyme glycerol-3-phosphate dehydrogenase [NAD(+)] to synthesize sn-glycerol 3-phosphate. Second, the mitochondrial outer membrane enzyme glycerol-3-phosphate acyltransferase esterifies an acyl-group to the sn-1 position of sn-glycerol 3-phosphate to form 1-acyl-sn-glycerol 3-phosphate (lysophosphatidic acid or LPA). Third, the enzyme 1-acyl-sn-glycerol-3-phosphate acyltransferase converts LPA into phosphatidic acid (PA or 1,2-diacyl-sn-glycerol 3-phosphate) by esterifying an acyl-group to the sn-2 position of the glycerol backbone. PA is then transferred to the inner mitochondrial membrane to continue cardiolipin synthesis. Fourth, magnesium-dependent phosphatidate cytidylyltransferase catalyzes the conversion of PA into CDP-diacylglycerol. Fifth, CDP-diacylglycerol--glycerol-3-phosphate 3-phosphatidyltransferase synthesizes phosphatidylglycerophosphate (PGP). Sixth, phosphatidylglycerophosphatase and protein-tyrosine phosphatase dephosphorylates PGP to form phosphatidylglycerol (PG). Last, cardiolipin synthase catalyzes the synthesis of cardiolipin by transferring a phosphatidyl group from a second CDP-diacylglycerol to PG.

Reactions and transport:
1. NADH + Dihydroxyacetone phosphate + Hydrogen Ion => NAD + Glycerol 3-phosphate; enzyme: Glycerol-3-phosphate dehydrogenase [NAD(+)], cytoplasmic (gpdh-2)
2. Glycerol 3-phosphate + cis-Vaccenoyl-CoA => Coenzyme A + LPA(18:1(11Z)/0:0); enzyme: Probable glycerol-3-phosphate acyltransferase, mitochondrial (acl-6)
3. Arachidonyl-CoA + LPA(18:1(11Z)/0:0) => Coenzyme A + PA(18:1(11Z)/20:4(5Z,8Z,11Z,14Z)); enzyme: Putative 1-acyl-sn-glycerol-3-phosphate acyltransferase acl-1 (acl-1)
4. Transport: PA(18:1(11Z)/20:4(5Z,8Z,11Z,14Z)) [Mitochondrial Outer Membrane] => PA(18:1(11Z)/20:4(5Z,8Z,11Z,14Z)) [Mitochondrial Inner Membrane]
5. Cytidine triphosphate + PA(18:1(11Z)/20:4(5Z,8Z,11Z,14Z)) => CDP-DG(18:1(11Z)/20:4(5Z,8Z,11Z,14Z)) + Pyrophosphate; enzyme: Phosphatidate cytidylyltransferase (cdgs-1); EC 2.7.7.41
6. CDP-DG(18:1(11Z)/20:4(5Z,8Z,11Z,14Z)) + Glycerol 3-phosphate => Cytidine monophosphate + PGP(18:1(11Z)/20:4(5Z,8Z,11Z,14Z)); enzyme: CDP-diacylglycerol--glycerol-3-phosphate 3-phosphatidyltransferase (pgs-1); EC 2.7.8.5
7. Water + PGP(18:1(11Z)/20:4(5Z,8Z,11Z,14Z)) => PG(18:1(11Z)/20:4(5Z,8Z,11Z,14Z)) + Phosphate; enzyme: Uncharacterized protein (F13D11.3)
8. PG(18:1(11Z)/20:4(5Z,8Z,11Z,14Z)) + CDP-DG(20:4(5Z,8Z,11Z,14Z)/20:4(8Z,11Z,14Z,17Z)) => Cytidine monophosphate + CL(18:1(11Z)/20:4(5Z,8Z,11Z,14Z)/20:4(5Z,8Z,11Z,14Z)/20:4(8Z,11Z,14Z,17Z)); enzyme: Probable cardiolipin synthase (CMP-forming) (crls-1)

Linked pathways:
Glycolysis via Dihydroxyacetone phosphate

Proteins:
Probable glycerol-3-phosphate dehydrogenase 2 (gpdh-2, P34517); Probable cardiolipin synthase (CMP-forming) (crls-1, O01916); Uncharacterized protein (F13D11.3, Q19388); CDP-diacylglycerol--glycerol-3-phosphate 3-phosphatidyltransferase (pgs-1, Q9BL79); Phosphatidate cytidylyltransferase (cdgs-1, P53439); Putative 1-acyl-sn-glycerol-3-phosphate acyltransferase acl-1 (acl-1, Q93841); Probable glycerol-3-phosphate acyltransferase, mitochondrial (acl-6, Q22949)

Metabolites:
Arachidonyl-CoA; CDP-DG(18:1(11Z)/20:4(5Z,8Z,11Z,14Z)); CDP-DG(20:4(5Z,8Z,11Z,14Z)/20:4(8Z,11Z,14Z,17Z)); CL(18:1(11Z)/20:4(5Z,8Z,11Z,14Z)/20:4(5Z,8Z,11Z,14Z)/20:4(8Z,11Z,14Z,17Z)); Coenzyme A; Cytidine monophosphate; Cytidine triphosphate; Dihydroxyacetone phosphate; Glycerol 3-phosphate; Hydrogen Ion; LPA(18:1(11Z)/0:0); NAD; NADH; PA(18:1(11Z)/20:4(5Z,8Z,11Z,14Z)); PG(18:1(11Z)/20:4(5Z,8Z,11Z,14Z)); PGP(18:1(11Z)/20:4(5Z,8Z,11Z,14Z)); Phosphate; Pyrophosphate; Water; cis-Vaccenoyl-CoA